Nostoc-punctiforme (paromita98/RECONSTRUCTION-OF-GENOME-SCALE-METABOLIC-MODEL): FUCDEGRA-NP
Organism: Nostoc punctiforme
4 reactions.

- NAD + L-Rhamnofuranose ⇌ H+ + NADH + L-Rhamno-1,4-lactone in the cytosol. L-Rhamnofuranose:NAD+ 1-oxidoreductase (EC 1.1.1.173), no gene assigned. KEGG R03942; MetaNetX MNXR108543.
- H2O + L-Rhamno-1,4-lactone ⇌ H+ + L-Rhamnonate in the cytosol. L-rhamno-1,4-lactone lactonohydrolase (EC 3.1.1.65), no gene assigned. KEGG R03772; MetaNetX MNXR108414.
- NAD + L-Fucose ⇌ H+ + NADH + L-Fucono-1,5-lactone in the cytosol. L-fucose:NAD+ 1-oxidoreductase (EC 1.1.1.173), no gene assigned. KEGG R08926; MetaNetX MNXR112417.
- H2O + L-Fucono-1,5-lactone → H+ + L-Fuconate in the cytosol. L-fuconolactone hydrolase (EC 3.1.1.65), no gene assigned.